AGORA2 Lachnoclostridium nov ERR171273: Citric acid cycle
Organism: Lachnoclostridium nov ERR171273
8 reactions and 5 genes.
Reactions are grouped by the subsystem they have in other AGORA2 strains.

- Citrate + CoA + H+ <=> Acetyl-CoA + H2O + Oxaloacetate in the cytoplasm. Oxaloacetate synthase, reversible (EC 2.3.3.1, 2.3.3.3, 4.1.3.7), encoded by ERR171273.contigs.RAST.CDS.352.
- ATP + Oxaloacetate <=> ADP + CO2 + Phosphoenolpyruvate in the cytoplasm. phosphoenolpyruvate carboxykinase (EC 4.1.1.49), encoded by ERR171273.contigs.RAST.CDS.998.
- Fumarate + Menaquinol 8 => Menaquinone 8 + Succinate in the cytoplasm. fumarate reductase (EC 1.3.99.1), encoded by unknown genes and ERR171273.contigs.RAST.CDS.2831 and unknown genes.
- FAD + Succinate <=> FADH2 + Fumarate in the cytoplasm. succinate dehydrogenase (EC 1.3.5.2), encoded by ERR171273.contigs.RAST.CDS.2831.
- 2-Demethylmenaquinol 8 + Fumarate => 2-Demethylmenaquinone 8 + Succinate in the cytoplasm. fumarate reductase (EC 1.3.99.1), encoded by unknown genes and ERR171273.contigs.RAST.CDS.2831 and unknown genes.
- Ubiquinone-8 + Succinate => Fumarate + Ubiquinol-8 in the cytoplasm. succinate dehydrogenase (irreversible) (EC 1.3.5.2), encoded by unknown genes and ERR171273.contigs.RAST.CDS.2831.
- Fumarate + Ubiquinol-8 => Ubiquinone-8 + Succinate in the cytoplasm. fumarate reductase (EC 1.3.99.1), no gene assigned.
- Fumarate + H2O <=> L-malate in the cytoplasm. Fumarase (EC 4.2.1.2), encoded by ERR171273.contigs.RAST.CDS.741 or ERR171273.contigs.RAST.CDS.742.

Genes: ERR171273.contigs.RAST.CDS.2831, ERR171273.contigs.RAST.CDS.741, ERR171273.contigs.RAST.CDS.742, ERR171273.contigs.RAST.CDS.352, ERR171273.contigs.RAST.CDS.998